glucosinolate biosynthesis from tetrahomomethionine in an organism or community that the file does not name
Subsystem of C_beijerinckii_791 (DriesClose/Validation-PaRMMoSaHN), a genome-scale metabolic model of an organism or community that the file does not name. It holds 7 reactions and 7 genes.

1. L-Cysteine hydrogen-sulfide-lyase (deaminating; pyruvate-forming), EC 4.4.1.1, 4.2.1.15
   H2O + L-Cysteine → H+ + Pyruvate + NH3 + H2S  (cytosol)
   Genes: HFBJIN_01355 or HFBJIN_01360 or HFBJIN_03310 or HFBJIN_03375 or HFBJIN_03410 or HFBJIN_04290 or HFBJIN_18215

2. L-Cystine L-Cysteine-lyase (deaminating), EC 4.4.1.1, 4.2.1.15
   H2O + L-Cystine ⇌ Pyruvate + NH3 + Thiocysteine  (cytosol)
   Genes: HFBJIN_01355 or HFBJIN_01360 or HFBJIN_03310 or HFBJIN_03375 or HFBJIN_03410 or HFBJIN_04290 or HFBJIN_18215

3. Cystathionine L-homocysteine-lyase (deaminating), EC 4.4.1.13, 4.4.1.6, 4.4.1.8
   H2O + Cystathionine → Pyruvate + NH3 + Homocysteine  (cytosol)
   Genes: HFBJIN_01355 or HFBJIN_01360 or HFBJIN_03310 or HFBJIN_03410 or HFBJIN_04290

4. Selenocystathionine L-homocysteine-lyase (deaminating), EC 4.4.1.13, 4.4.1.6, 4.4.1.8
   H2O + Selenocystathionine → Pyruvate + NH3 + Selenohomocysteine  (cytosol)
   Genes: HFBJIN_01355 or HFBJIN_01360 or HFBJIN_03310 or HFBJIN_03410 or HFBJIN_04290

5. S-Alkyl-L-cysteine alkylthiol-lyase (deaminating), EC 4.4.1.13, 4.4.1.6, 4.4.1.8
   H2O + H+ + S-Alkyl-L-cysteine → Pyruvate + NH3 + Alkyl thiol  (cytosol)
   Genes: HFBJIN_01355 or HFBJIN_01360 or HFBJIN_03310 or HFBJIN_03410 or HFBJIN_04290

6. RS-CH2-CH(NH3+)COO- thiol-lyase (deaminating), EC 4.4.1.13, 4.4.1.6, 4.4.1.8
   H2O + H+ + S-Aryl-L-cysteine → Pyruvate + NH3 + RSH  (cytosol)
   Genes: HFBJIN_01355 or HFBJIN_01360 or HFBJIN_03310 or HFBJIN_03410 or HFBJIN_04290

7. L-cystathionine L-homocysteine-lyase (deaminating; pyruvate-forming), EC 4.4.1.13, 4.4.1.6, 4.4.1.8
   H2O + (2R)-2-azaniumyl-4-{[(2R)-2-azaniumyl-2-carboxylatoethyl]sulfanyl}butanoate → Pyruvate + NH3 + Homocysteine  (cytosol)
   Genes: HFBJIN_01355 or HFBJIN_01360 or HFBJIN_03310 or HFBJIN_03410 or HFBJIN_04290